Vitamin B12 metabolism in Acinetobacter baumannii AB 1650 8
Subsystem of AGORA2 Acinetobacter baumannii AB 1650 8, a genome-scale metabolic model of Acinetobacter baumannii AB 1650 8, version 2.01. It holds 13 reactions and 8 genes.

1. Cobinamide adenyltransferase (CBIAT), EC 2.5.1.17
   ATP + Cobinamide + proton <-> Adenosyl cobinamide + triphosphate(5-)  (cytosol)
   MetaNetX MNXR81868

2. Adenosyl cobinamide kinase (ADOCBIK), EC 2.7.1.156
   Adenosyl cobinamide + ATP -> Adenosyl cobinamide phosphate + ADP + proton  (cytosol)
   Genes: B746_RS0105385
   MetaNetX MNXR81559

3. Adenosyl cobinamide phosphate guanyltransferase (ACBIPGT), EC 2.7.1.156
   Adenosyl cobinamide phosphate + GTP + proton -> Adenosine-GDP-cobinamide + Diphosphate  (cytosol)
   Genes: 1221250.3.1041_35.peg
   MetaNetX MNXR356

4. Adenosylcobalamin 5-phosphate synthase (ADOCBLS), EC 3.1.3.73
   Adenosine-GDP-cobinamide + N1-(alpha-D-ribosyl)-5,6-dimethylbenzimidazole -> Adenosylcobalamin + GMP + proton  (cytosol)
   Genes: 1221250.3.21_38.peg
   MetaNetX MNXR81563

5. Adenosyl cobinamide kinase (GTP) (ADOCBIK2), EC 2.7.1.156
   Adenosyl cobinamide + GTP -> Adenosyl cobinamide phosphate + GDP + proton  (cytosol)
   Genes: B746_RS0105385
   MetaNetX MNXR85460

6. Oxygen Independent coproporphyrinogen-III oxidase (CPPPGO2), EC 1.3.99.22
   2 S-Adenosyl-L-methionine + Coproporphyrinogen III -> 2 Carbon dioxide + 2 5-Deoxyadenosine + 2 L-methionine + Protoporphyrinogen IX  (cytosol)
   MetaNetX MNXR1273

7. protoporphyrinogen oxidase (anaerobic) (PPPGO3), EC 1.3.3.4
   3 Fumarate + Protoporphyrinogen IX -> Protoporphyrin + 3 Succinate  (cytosol)
   MetaNetX MNXR69778

8. cob(I)yrinic acid a,c-diamide adenosyltransferase (CYRDAAT), EC 2.5.1.17
   ATP + Cob(I)yrinate a,c diamide + proton -> Adenosyl cobyrinate diamide + triphosphate(5-)  (cytosol)
   Genes: 1221250.3.1141_30.peg
   MetaNetX MNXR82082

9. alpha-ribazole 5-phosphate phosphatase (RZ5PP), EC 3.1.3.-
   N1-(5-Phospho-alpha-D-ribosyl)-5,6-dimethylbenzimidazole + Water -> hydrogenphosphate + N1-(alpha-D-ribosyl)-5,6-dimethylbenzimidazole  (cytosol)
   Genes: B746_RS0106715 or B746_RS0100110
   MetaNetX MNXR4671

10. S adenosyl L methionine uroporphyrinogen III C methyltransferase (UPP3MT3)
   S-Adenosyl-L-methionine + Uroporphyrinogen III <-> S-Adenosyl-L-homocysteine + proton + Precorrin 1  (cytosol)
   Genes: B746_RS0101530
   MetaNetX MNXR5475

11. S adenosyl L methionine precorrin 1 C methyltransferase (P1CM)
   S-Adenosyl-L-methionine + Precorrin 1 <-> S-Adenosyl-L-homocysteine + dihydrosirohydrochlorin  (cytosol)
   Genes: B746_RS0101530
   MetaNetX MNXR6043

12. sirohydrochlorin dehydrogenase (NAD) (SHCHD2), EC 1.3.1.76, 2.1.1.107
   dihydrosirohydrochlorin + Nicotinamide adenine dinucleotide -> proton + Nicotinamide adenine dinucleotide - reduced + sirohydrochlorin  (cytosol)
   Genes: 1221250.3.291_1_2.peg or 1221250.3.291_1_2.peg
   MetaNetX MNXR69898

13. sirohydrochlorin ferrochelatase (SHCHF), EC 2.1.1.107, 1.3.1.76, 4.99.1.4
   Fe2+ + sirohydrochlorin -> 3 proton + Siroheme  (cytosol)
   Genes: B746_RS0101530
   MetaNetX MNXR69900

Genes: 1221250.3.1041_35.peg, B746_RS0105385, 1221250.3.21_38.peg, 1221250.3.1141_30.peg, B746_RS0101530, B746_RS0106715, B746_RS0100110, 1221250.3.291_1_2.peg